Purine synthesis in Lactobacillus delbrueckii subsp bulgaricus 2038
Subsystem of AGORA2 Lactobacillus delbrueckii subsp bulgaricus 2038, a genome-scale metabolic model of Lactobacillus delbrueckii subsp bulgaricus 2038, version 2.01. It holds 11 reactions and 12 genes.
Reactions are grouped by the subsystem they have in other AGORA2 strains.

- N6-(1,2-Dicarboxyethyl)-AMP ⇌ AMP + Fumarate in the cytoplasm. adenylsuccinate lyase (EC 4.3.2.2), encoded by WP_014565107.1 or LBU_RS06605 or WP_014565107.1 or LBU_RS06605.
- (S)-2-[5-Amino-1-(5-phospho-D-ribosyl)imidazole-4-carboxamido]succinate ⇌ 5-Amino-1-(5-Phospho-D-ribosyl)imidazole-4-carboxamide + Fumarate in the cytoplasm. adenylosuccinate lyase (EC 4.3.2.2), encoded by WP_014565107.1 or LBU_RS06605 or LBU_RS06605 or WP_014565107.1.
- 10-Formyltetrahydrofolate + 5-Amino-1-(5-Phospho-D-ribosyl)imidazole-4-carboxamide ⇌ 5-Formamido-1-(5-phospho-D-ribosyl)imidazole-4-carboxamide + 5,6,7,8-Tetrahydrofolate in the cytoplasm. Phosphoribosylaminoimidazolecarboxamide Formyltransferase (EC 2.1.2.3), encoded by 353496.3.1350_12.peg.
- H2O + IMP ⇌ 5-Formamido-1-(5-phospho-D-ribosyl)imidazole-4-carboxamide in the cytoplasm. IMP Cyclohydrolase (EC 2.1.2.3, 3.5.4.10), encoded by 353496.3.1350_12.peg.
- L-glutamine + H2O + 5-Phospho-alpha-D-ribose 1-diphosphate → L-glutamate + Diphosphate + 5-Phospho-beta-D-ribosylamine in the cytoplasm. Glutamine Phosphoribosyldiphosphate Amidotransferase (EC 2.4.2.14), encoded by 353496.3.1353.peg.
- ATP + Glycine + 5-Phospho-beta-D-ribosylamine → ADP + N1-(5-Phospho-D-ribosyl)glycinamide + H+ + phosphate in the cytoplasm. phosphoribosylglycinamide synthetase (EC 6.3.4.13), encoded by 353496.3.1349.peg.
- 10-Formyltetrahydrofolate + N1-(5-Phospho-D-ribosyl)glycinamide → N2-Formyl-N1-(5-phospho-D-ribosyl)glycinamide + H+ + 5,6,7,8-Tetrahydrofolate in the cytoplasm. phosphoribosylglycinamide formyltransferase, irreversible (EC 2.1.2.2), encoded by 353496.3.1351_3.peg.
- ATP + N2-Formyl-N1-(5-phospho-D-ribosyl)glycinamide + L-glutamine + H2O → ADP + 2-(Formamido)-N1-(5-phospho-D-ribosyl)acetamidine + L-glutamate + H+ + phosphate in the cytoplasm. Phosphoribosylformylglycinamidine Synthase (EC 6.3.5.3), encoded by 353496.3.1354_5.peg or 353496.3.1355_6.peg or 353496.3.1356_7.peg.
- ATP + 2-(Formamido)-N1-(5-phospho-D-ribosyl)acetamidine → ADP + 5-amino-1-(5-phospho-D-ribosyl)imidazole + 2 H+ + phosphate in the cytoplasm. phosphoribosylaminoimidazole synthase (EC 6.3.3.1), encoded by 353496.3.1352_8.peg.
- 5-amino-1-(5-phospho-D-ribosyl)imidazole + ATP + Bicarbonate → 5-amino-1-(5-phospho-D-ribosyl)imidazole-4-carboxylate + ADP + H+ + phosphate in the cytoplasm. Phosphoribosylaminoimidazole carboxylase (EC 4.1.1.21), encoded by 353496.3.1359_9.peg.
- 5-amino-1-(5-phospho-D-ribosyl)imidazole-4-carboxylate + L-aspartate + ATP → (S)-2-[5-Amino-1-(5-phospho-D-ribosyl)imidazole-4-carboxamido]succinate + ADP + H+ + phosphate in the cytoplasm. phosphoribosylaminoimidazolesuccinocarboxamide synthase (EC 6.3.2.6), encoded by 353496.3.1357_10.peg.